Organism: Saccharomyces cerevisiae S288C
Source: YMDB

Reactions of these enzymes among the pathway's metabolites
1. PA(14:0/15:1(11Z)) + Hydrogen Ion + Cytidine triphosphate => Pyrophosphate + CDP-DG(14:0/15:1(11Z)); enzyme: Phosphatidate cytidylyltransferase (CDS1), Phosphatidate cytidylyltransferase, mitochondrial (TAM41)
2. CDP-DG(14:0/15:1(11Z)) + Glycerol 3-phosphate => PGP(16:0/16:0) + Hydrogen Ion + Cytidine monophosphate; enzyme: CDP-diacylglycerol--glycerol-3-phosphate 3-phosphatidyltransferase (PGS1)
3. PGP(16:0/16:0) + water => phosphate + PG(16:0/16:0); enzyme: Phosphatidylglycerophosphatase GEP4, mitochondrial (GEP4)
4. PG(16:0/16:0) + CDP-DG(16:1(9Z)/27:1(9Z)) => Cytidine monophosphate + Hydrogen Ion + CL(14:0/15:1(11Z)/16:1(9Z)/27:1(9Z)); enzyme: Cardiolipin synthase (CRD1)
5. CL(14:0/15:1(11Z)/16:1(9Z)/27:1(9Z)) => 1-MLCL(0:0/16:0/16:0/16:0); enzyme: Cld1p (N1P9W4)
6. 2-MLCL(16:0/16:0/16:0/0:0) => CL(14:0/15:1(11Z)/16:1(9Z)/27:1(9Z)); enzyme: Taz1p (N1NWI7)

Proteins
Probable 1-acyl-sn-glycerol-3-phosphate acyltransferase (SLC1, YDL052C, P33333); Glycerol-3-phosphate O-acyltransferase 1 (GPT1, YBL011W, P32784); Glycerol-3-phosphate O-acyltransferase 2 (GPT2, YKR067W, P36148); Lysophospholipid acyltransferase (ALE1, YOR175C, Q08548); CDP-diacylglycerol--glycerol-3-phosphate 3-phosphatidyltransferase (PGS1, YCL004W, P25578); Phosphatidate cytidylyltransferase (CDS1, YBR029C, P38221); Cardiolipin synthase (CRD1, YDL142C, Q07560); Lipase 5 (TGL5, YOR081C, Q12043); Lipase 4 (TGL4, YKR089C, P36165); Phosphatidylglycerophosphatase GEP4, mitochondrial (GEP4, YHR100C, P38812); Taz1p (N1NWI7); Cld1p (N1P9W4); Mitochondrial distribution and morphology protein 35 (MDM35, YKL053C-A, O60200); Mitochondrial distribution and morphology protein 10 (MDM10, YAL010C, P18409); Maintenance of mitochondrial morphology protein 1 (MMM1, YLL006W, P41800); Mitochondrial distribution and morphology protein 34 (MDM34, YGL219C, P53083); Phosphatidate cytidylyltransferase, mitochondrial (TAM41, YGR046W, P53230); Protein UPS1, mitochondrial (UPS1, YLR193C, Q05776); Lysophosphatidic acid:oleoyl-CoA acyltransferase 1 (LOA1, YPR139C, Q06508); Mitochondrial distribution and morphology protein 12 (MDM12, YOL009C, Q92328)

Metabolites
Coenzyme A; Glycerol 3-phosphate; Pyrophosphate; LPA(16:0/0:0); Cytidine triphosphate; Palmityl-CoA; Dihydroxyacetone phosphate; Cytidine monophosphate; NADPH; NADP; hexadec-2-enoyl-CoA; palmitoyl-CoA; hydron; water; phosphate; PA(16:0/16:1(9Z)); CL(14:0/15:1(11Z)/16:1(9Z)/27:1(9Z)); 1-MLCL(0:0/16:0/16:0/16:0); 2-MLCL(16:0/16:0/16:0/0:0); CDP-DG(14:0/15:1(11Z)); CDP-DG(16:1(9Z)/27:1(9Z)); PA(14:0/15:1(11Z)); PGP(16:0/16:0); PG(16:0/16:0); Glycerone phosphate

Pathway: Cardiolipin Biosynthesis CL(14:0/15:1(11Z)/16:1(9Z)/27:1(9Z)) (PW008846)